Reactions with no subsystem in an organism or community that the file does not name
Subsystem of NP_bin_29_pep (JianfengLiu1/Biohydrogen_GEMs_iMeta), a genome-scale metabolic model of an organism or community that the file does not name. It holds 163 reactions and 4 genes.

reaction | equation | compartment | EC | gene rule | PMID
Catalase  periplasm | 2 Hydrogen peroxide → 2 H2O + O2 | periplasm | - | - | -
CTP synthase (NH3) | ATP + Ammonia + UTP → ADP + CTP + H+ + Phosphate | cytosol | - | NP_bin_29_GM000960 | -
Biomass reaction | 0.000223 10-Formyltetrahydrofolate + 0.513689 L-Alanine + 0.000223 S-Adenosyl-L-methionine + 0.295792 L-Arginine + 0.241055 L-Asparagine + 0.241055 L-Aspartate + 54.1248 ATP + 0.005205 Calcium + 0.005205 Chloride + 0.000576 CoA + 0.0001 Co2+ + 0.133508 CTP + 0.000709 Copper + 0.09158 L-Cysteine + 0.026166 DATP + 0.027017 DCTP + 0.027017 DGTP + 0.026166 DTTP + 0.000223 FAD + 0.006715 Fe2+ + 0.007808 Iron (Fe3+) + 0.26316 L-Glutamine + 0.26316 L-Glutamate + 0.612638 Glycine + 0.215096 GTP + 48.6015 H2O + 0.094738 L-Histidine + 0.290529 L-Isoleucine + 0.195193 Potassium + 0.450531 L-Leucine + 0.343161 L-Lysine + 0.153686 L-Methionine + 0.008675 Magnesium + 0.000223 5,10-Methylenetetrahydrofolate + 0.000691 Manganese + 0.0001 Menaquinol 8 + 0.001831 NAD+ + 0.000447 NADP+ + 0.185265 L-Phenylalanine + 0.221055 L-Proline + 0.000223 Pyridoxal 5'-phosphate + 0.000223 Riboflavin C17H20N4O6 + 0.215792 L-Serine + 0.004338 Sulfate + 0.000223 5,6,7,8-Tetrahydrofolate + 0.000223 Thiamine diphosphate + 0.253687 L-Threonine + 0.056843 L-Tryptophan + 0.137896 L-Tyrosine + 0.1 Undecaprenyl-diphospho-N-acetylmuramoyl-(N-acetylglucosamine)-L-ala-D-glu-meso-2,6-diaminopimeloyl-D-ala-D-ala + 0.144104 UTP + 0.423162 L-Valine + 0.000341 Zinc → 53.95 ADP + 53.95 H+ + 53.9457 Phosphate + 0.773903 Diphosphate | cytosol | - | - | -
1 4 dihydroxy 2 naphthoate octaprenyltransferase | 1,4-Dihydroxy-2-naphthoate + NAD+ + All-trans-Octaprenyl diphosphate → 2-Demethylmenaquinone 8 + CO2 + NADH + Diphosphate | cytosol | - | - | -
Aldose 1 epimerase | D-Galactose ⇌ Alpha D galactose | cytosol | - | - | -
Galactokinase | Alpha D galactose + ATP → ADP + Alpha-D-Galactose 1-phosphate + H+ | cytosol | - | NP_bin_29_GM000797 | -
NADH peroxidase | Hydrogen peroxide + H+ + NADH → 2 H2O + NAD+ | cytosol | 1.11.1.1 | NP_bin_29_GM000360 | -
NADH oxidase | H+ + NADH + O2 → Hydrogen peroxide + NAD+ | cytosol | 1.6.3.1, 1.6.3.3 | NP_bin_29_GM001296 | -
2-Dehydro-3-deoxy-D-gluconate exchange | 2-Dehydro-3-deoxy-D-gluconate ⇌ | extracellular space | - | - | -
3'-AMP exchange | 3 AMP ⇌ | extracellular space | - | - | -
L-alanine-D-glutamate-meso-2,6-diaminoheptanedioate-D-alanine exchange | L-alanine-D-glutamate-meso-2,6-diaminoheptanedioate-D-alanine ⇌ | extracellular space | - | - | -
Alpha L Arabinan exchange | Alpha L Arabinan ⇌ | extracellular space | - | - | -
Acetate exchange | Acetate ⇌ | extracellular space | - | - | -
Acetaldehyde exchange | Acetaldehyde ⇌ | extracellular space | - | - | -
N-Acetyl-D-glucosamine 1-phosphate exchange | N-Acetyl-D-glucosamine 1-phosphate ⇌ | extracellular space | - | - | -
N-Acetylneuraminate exchange | N-Acetylneuraminate ⇌ | extracellular space | - | - | -
EX actn R LPAREN e RPAREN | R Acetoin ⇌ | extracellular space | - | - | -
Adenine exchange | Adenine ⇌ | extracellular space | - | - | -
Agmatine exchange | Agmatine ⇌ | extracellular space | - | - | -
Ala L asp L exchange | Ala L asp L ⇌ | extracellular space | - | - | -
Ala L glu L exchange | Ala L glu L ⇌ | extracellular space | - | - | -
EX_ala_L_thr__L_e | Ala-L-Thr-L ⇌ | extracellular space | - | - | -
D-Alanine exchange | D-Alanine ⇌ | extracellular space | - | - | -
L-Alanine exchange | L-Alanine ⇌ | extracellular space | - | - | -
Ala-gln exchange | Ala-Gln ⇌ | extracellular space | - | - | -
Ala-His exchange | Ala-His ⇌ | extracellular space | - | - | -
Ala-leu exchange | Ala-Leu ⇌ | extracellular space | - | - | -
L-alanylglycine exchange | L-alanylglycine ⇌ | extracellular space | - | - | -
N-Acetyl-D-glucosamine(anhydrous)N-Acetylmuramic acid exchange | N-Acetyl-D-glucosamine(anhydrous)N-Acetylmuramic acid ⇌ | extracellular space | - | - | -
L-Arabinose exchange | L-Arabinose ⇌ | extracellular space | - | - | -
Arbutin exchange | Arbutin ⇌ | extracellular space | - | - | -
L-Arginine exchange | L-Arginine ⇌ | extracellular space | - | - | -
L-Asparagine exchange | L-Asparagine ⇌ | extracellular space | - | - | -
L-Aspartate exchange | L-Aspartate ⇌ | extracellular space | - | - | -
Benzoate exchange | Benzoate ⇌ | extracellular space | - | - | -
Calcium exchange | Calcium ⇌ | extracellular space | 3.6.3.8 | - | -
Cellulose (n=4 repeating units) exchange | Cellulose (n=4 repeating units) ⇌ | extracellular space | - | - | -
Cellulose (n=6 repeating units) exchange | Cellulose (n=6 repeating units) ⇌ | extracellular space | - | - | -
Cellobiose exchange | Cellobiose ⇌ | extracellular space | - | - | -
Cys-Gly exchange | Cys Gly ⇌ | extracellular space | - | - | -
EX ch4s LPAREN e RPAREN | Methanethiol ⇌ | extracellular space | - | - | -
Choline exchange | Choline ⇌ | extracellular space | - | - | -
Citrate exchange | Citrate ⇌ | extracellular space | - | - | -
Chloride exchange | Chloride ⇌ | extracellular space | - | - | -
CO2 exchange | CO2 ⇌ | extracellular space | - | - | -
EX co LPAREN e RPAREN | Carbon monoxide ⇌ | extracellular space | - | - | -
EX coa LPAREN e RPAREN | CoA ⇌ | extracellular space | - | - | -
Co2+ exchange | Co2+ ⇌ | extracellular space | - | - | -
Cu2+ exchange | Copper ⇌ | extracellular space | - | - | -
L-Cysteine exchange | L-Cysteine ⇌ | extracellular space | - | - | -
Deoxycytidine exchange | Deoxycytidine ⇌ | extracellular space | - | - | -
Deoxy D Ribose exchange | Deoxyribose ⇌ | extracellular space | - | - | -
Exchange of Flavin adenine dinucleotide oxidized | FAD ⇌ | extracellular space | - | - | -
Fe2+ exchange | Fe2+ ⇌ | extracellular space | - | - | -
Fe3+ exchange | Iron (Fe3+) ⇌ | extracellular space | - | - | -
Fe(III)dicitrate exchange | Fe(III)dicitrate ⇌ | extracellular space | - | - | -
Iron III  chelated mycobactin T exchange | Iron III chelated mycobactin T ⇌ | extracellular space | - | - | -
Ferrypyoverdine  P putida KT2440 specific  exchange | Ferrypyoverdine P putida KT2440 specific ⇌ | extracellular space | - | - | -
EX fol LPAREN e RPAREN | Folate ⇌ | extracellular space | - | - | -
Sn-Glycero-3-phosphocholine exchange | Sn-Glycero-3-phosphocholine ⇌ | extracellular space | - | - | -
Sn-Glycero-3-phospho-1-inositol exchange | Sn-Glycero-3-phospho-1-inositol ⇌ | extracellular space | - | - | -
Glycerophosphoserine exchange | Glycerophosphoserine ⇌ | extracellular space | - | - | -
D-Galactose exchange | D-Galactose ⇌ | extracellular space | - | - | -
D-Glucose exchange | D-Glucose ⇌ | extracellular space | - | - | -
EX_glc__aD_e | Alpha D-glucose ⇌ | extracellular space | - | - | -
L-Glutamine exchange | L-Glutamine ⇌ | extracellular space | - | - | -
L-Glutamate exchange | L-Glutamate ⇌ | extracellular space | - | - | -
Beta-1,3/1,4-glucan (Barley, n=4, Glc beta1->3,4 Glc) exchange | Beta-1,3/1,4-glucan (Barley, n=4, Glc beta1->3,4 Glc) ⇌ | extracellular space | - | - | -
Beta-1,3/1,4-glucan (Barley, n=6, Glc beta1->3,4 Glc) exchange | Beta-1,3/1,4-glucan (Barley, n=6, Glc beta1->3,4 Glc) ⇌ | extracellular space | - | - | -
Gly asn L exchange | Gly asn L ⇌ | extracellular space | - | - | -
Gly asp L exchange | Gly asp L ⇌ | extracellular space | - | - | -
Gly-cys exchange | Gly-Cys ⇌ | extracellular space | - | - | -
Glycine exchange | Glycine ⇌ | extracellular space | - | - | -
EX_gly_gln_e | Gly-Gln ⇌ | extracellular space | - | - | -
Gly glu L exchange | Gly glu L ⇌ | extracellular space | - | - | -
EX_gly_leu_e | Gly-Leu ⇌ | extracellular space | - | - | -
Gly-met exchange | Gly-Met ⇌ | extracellular space | - | - | -
Gly-Phe exchange | Gly-Phe ⇌ | extracellular space | - | - | -
Gly pro L exchange | Gly pro L C7H12N2O3 ⇌ | extracellular space | - | - | -
Gly-tyr exchange | Gly-Tyr ⇌ | extracellular space | - | - | -
Glycine betaine exchange | Glycine betaine ⇌ | extracellular space | - | - | -
Glycerol 3-phosphate exchange | Glycerol 3-phosphate ⇌ | extracellular space | - | - | -
EX_glyglygln_e | Glycine-glycine-glutamine tripeptide ⇌ | extracellular space | - | - | -
Reduced glutathione exchange | Reduced glutathione ⇌ | extracellular space | - | - | -
H2 exchange | Hydrogen ⇌ | extracellular space | - | - | -
Hydrogen peroxide exchange | Hydrogen peroxide ⇌ | extracellular space | - | - | -
H2O exchange | H2O ⇌ | extracellular space | - | - | -
Hydrogen sulfide exchange | Hydrogen sulfide ⇌ | extracellular space | - | - | -
H+ exchange | H+ ⇌ | extracellular space | - | - | -
EX hco3 LPAREN e RPAREN | Bicarbonate ⇌ | extracellular space | - | - | -
L-Histidine exchange | L-Histidine ⇌ | extracellular space | - | - | -
Hydroquinone exchange | Hydroquinone ⇌ | extracellular space | - | - | -
L-Isoleucine exchange | L-Isoleucine ⇌ | extracellular space | - | - | -
Myo-Inositol exchange | Myo-Inositol ⇌ | extracellular space | - | - | -
Inosine exchange | Inosine ⇌ | extracellular space | - | - | -
EX_isobuta_e | Isobutyric acid ⇌ | extracellular space | - | - | -
K+ exchange | Potassium ⇌ | extracellular space | - | - | -
Lactose exchange | Lactose ⇌ | extracellular space | - | - | -
L-Leucine exchange | L-Leucine ⇌ | extracellular space | - | - | -
Lipoate exchange | Lipoate ⇌ | extracellular space | - | - | -
Laminaribiose exchange | Laminaribiose ⇌ | extracellular space | - | - | -
L-Lysine exchange | L-Lysine ⇌ | extracellular space | - | - | -
EX_lysglugly_e | Lysine-glutamine-glycine tripeptide ⇌ | extracellular space | - | - | -
L-Malate exchange | L-Malate ⇌ | extracellular space | - | - | -
Maltose exchange | Maltose ⇌ | extracellular space | - | - | -
Maltotriose exchange | Maltotriose ⇌ | extracellular space | - | - | -
Maltotetraose exchange | Maltotetraose ⇌ | extracellular space | - | - | -
D-Mannose exchange | D-Mannose ⇌ | extracellular space | - | - | -
Mannobiose (beta-1,4) exchange | Mannobiose (beta-1,4) ⇌ | extracellular space | - | - | -
Mannotriose (beta-1,4) exchange | Mannotriose (beta-1,4) ⇌ | extracellular space | - | - | -
Mannotetraose exchange | Mannotetraose ⇌ | extracellular space | - | - | -
Mycobactin T exchange | Mycobactin T ⇌ | extracellular space | - | - | -
Melibiose exchange | Melibiose ⇌ | extracellular space | - | - | -
Methanol exchange | Methanol ⇌ | extracellular space | - | - | -
Met L ala L exchange | Met L ala L C8H16N2O3S ⇌ | extracellular space | - | - | -
D-Methionine exchange | D-Methionine ⇌ | extracellular space | - | - | -
L-Methionine exchange | L-Methionine ⇌ | extracellular space | - | - | -
L Methionine S oxide exchange | L Methionine S oxide ⇌ | extracellular space | - | - | -
Mg exchange | Magnesium ⇌ | extracellular space | - | - | -
Mn2+ exchange | Manganese ⇌ | extracellular space | - | - | -
Methanesulfonate exchange | Methanesulfonate ⇌ | extracellular space | - | - | -
Nicotinate exchange | Nicotinate ⇌ | extracellular space | - | - | -
Ammonia exchange | Ammonium ⇌ | extracellular space | - | - | -
NMN exchange | NMN ⇌ | extracellular space | - | - | -
Octadecenoate (n-C18:1) exchange | Octadecenoate (n-C18:1) ⇌ | extracellular space | - | - | -
Ornithine exchange | L Ornithine ⇌ | extracellular space | - | - | -
Ornithine exchange | Ornithine ⇌ | extracellular space | - | - | -
L-Phenylalanine exchange | L-Phenylalanine ⇌ | extracellular space | - | - | -
Phosphate exchange | Phosphate ⇌ | extracellular space | - | - | -
Propanoyl phosphate exchange | Propanoyl phosphate ⇌ | extracellular space | - | - | -
L-Proline exchange | L-Proline ⇌ | extracellular space | - | - | -
EX_prohisglu_e | Proline-histidine-glutamine tripeptide ⇌ | extracellular space | - | - | -
Putrescine exchange | Putrescine ⇌ | extracellular space | - | - | -
Pyoverdine  P putida specific  exchange | Pyoverdine P putida specific ⇌ | extracellular space | - | - | -
Raffinose exchange | Raffinose ⇌ | extracellular space | - | - | -
D-Ribose exchange | D-Ribose ⇌ | extracellular space | - | - | -
Riboflavin exchange | Riboflavin C17H20N4O6 ⇌ | extracellular space | - | - | -
L-Rhamnose exchange | L-Rhamnose ⇌ | extracellular space | - | - | -
L-Serine exchange | L-Serine ⇌ | extracellular space | - | - | -
EX_serglugly_e | Serine-glutamine-glycine tripeptide ⇌ | extracellular space | - | - | -
Sulfate exchange | Sulfate ⇌ | extracellular space | - | - | -
Spermidine exchange | Spermidine ⇌ | extracellular space | - | - | -
Succinate exchange | Succinate ⇌ | extracellular space | - | - | -
Sucrose exchange | Sucrose ⇌ | extracellular space | - | - | -
Taurine exchange | Taurine ⇌ | extracellular space | - | - | -
EX_tgt_e | Tagatose ⇌ | extracellular space | - | - | -
Thiamin exchange | Thiamin ⇌ | extracellular space | - | - | -
L-Threonine exchange | L-Threonine ⇌ | extracellular space | - | - | -
EX_tmam_e | Trimethylamine ⇌ | extracellular space | - | - | -
Trehalose exchange | Trehalose ⇌ | extracellular space | - | - | -
L-Tryptophan exchange | L-Tryptophan ⇌ | extracellular space | - | - | -
L-Tyrosine exchange | L-Tyrosine ⇌ | extracellular space | - | - | -
Undecaprenyl diphosphate exchange | Undecaprenyl diphosphate ⇌ | extracellular space | - | - | -
Undecaprenyl phosphate exchange | Undecaprenyl phosphate ⇌ | extracellular space | - | - | -
Uracil exchange | Uracil ⇌ | extracellular space | - | - | -
L-Valine exchange | L-Valine ⇌ | extracellular space | - | - | -
Xylotriose exchange | Xylotriose ⇌ | extracellular space | - | - | -
D-Xylose exchange | D-Xylose ⇌ | extracellular space | - | - | -
Xylan (4 backbone units, 1 glcur side chain) exchange | Xylan (4 backbone units, 1 glcur side chain) ⇌ | extracellular space | - | - | -
Xylan (8 backbone units, 2 glcur side chain) exchange | Xylan (8 backbone units, 2 glcur side chain) ⇌ | extracellular space | - | - | -
Xylobiose exchange | Xylobiose ⇌ | extracellular space | - | - | -
L-Xylulose exchange | L-Xylulose ⇌ | extracellular space | - | - | -
Zinc exchange | Zinc ⇌ | extracellular space | - | - | -

Genes: NP_bin_29_GM000960, NP_bin_29_GM000797, NP_bin_29_GM000360, NP_bin_29_GM001296